A KEGG organism pathway
Organism: Aeromonas sp. ASNIH3 (Prokaryotes > Bacteria > other Gammaproteobacteria > Aeromonas)
Derived from the reference map by orthology, which does not show that the pathway is active here.

Reactions:
* Homogentisate => 4-Maleylacetoacetate. Homogentisate + Oxygen <=> 4-Maleylacetoacetate (R02519, EC 1.13.11.5). Catalysed by homogentisate 1,2-dioxygenase: C2U39_13005.
* 4-Fumarylacetoacetate => Fumarate + Acetoacetate. Acetoacetate + Fumarate <=> 4-Fumarylacetoacetate + H2O (R01364, EC 3.7.1.2). Catalysed by fumarylacetoacetate (FAA) hydrolase: C2U39_13000.
* Acrylamide => Acrylic acid. Acrylic acid + Ammonia <=> Acrylamide + H2O (R05551, EC 3.5.1.4). Catalysed by amidase: C2U39_18285.
* 2-Phenylacetamide => Phenylacetic acid. 2-Phenylacetamide + H2O <=> Phenylacetic acid + Ammonia (R02540, EC 3.5.1.4). Catalysed by amidase: C2U39_18285.

This pathway is Styrene degradation - Aeromonas sp. ASNIH3.
KEGG pathway aea00643
Class: Metabolism > Xenobiotics biodegradation and metabolism
